AGORA2 Escherichia coli O26 H11 str CVM10224: Purine catabolism
Organism: Escherichia coli O26 H11 str CVM10224
15 reactions and 17 genes.

1. 5aizc decarboxylase, EC 4.1.1.21
   5-amino-1-(5-phospho-D-ribosyl)imidazole-4-carboxylate + H+ → 5-amino-1-(5-phospho-D-ribosyl)imidazole + CO2  (cytosol)
   Genes: (BC18_RS08075 and BC18_RS08070) or BC18_RS08075 or BC18_RS08070
   MetaNetX MNXR81638

2. Adenosine Deaminase, EC 3.5.4.4
   Adenosine + H2O + H+ → Inosine + Ammonium  (cytosol)
   Genes: BC18_RS14765
   Rhea 24411; KEGG R01560; MetaNetX MNXR95432

3. Purine-Nucleoside Phosphorylase (Inosine), EC 2.4.2.1, 2.4.2.15
   Inosine + phosphate ⇌ Hypoxanthine + alpha-D-Ribose 1-phosphate  (cytosol)
   Genes: BC18_RS10120 or BC18_RS25605
   Rhea 27649; KEGG R01863; MetaNetX MNXR103347

4. Purine-Nucleoside Phosphorylase (Deoxyinosine), EC 2.4.2.1, 2.4.2.4
   Deoxyinosine + phosphate ⇌ 2-Deoxy-D-ribose 1-phosphate + Hypoxanthine  (cytosol)
   Genes: BC18_RS10120 or BC18_RS25605
   Rhea 27753; KEGG R02748; MetaNetX MNXR103348

5. Purine-Nucleoside Phosphorylase (Deoxyadenosine), EC 2.4.2.1
   2-deoxyadenosine + phosphate ⇌ 2-Deoxy-D-ribose 1-phosphate + Adenine  (cytosol)
   Genes: BC18_RS10120 or BC18_RS25605
   Rhea 27745; KEGG R02557; MetaNetX MNXR103344

6. Purine-Nucleoside Phosphorylase (Deoxyguanosine), EC 2.4.2.1, 2.4.2.4
   Deoxyguanosine + phosphate ⇌ 2-Deoxy-D-ribose 1-phosphate + Guanine  (cytosol)
   Genes: BC18_RS10120 or BC18_RS25605
   Rhea 27741; KEGG R01969; MetaNetX MNXR103346

7. Guanine Deaminase, EC 3.5.4.3
   Guanine + H2O + H+ → Ammonium + Xanthine  (cytosol)
   Genes: BC18_RS05150
   Rhea 14668; KEGG R01676; MetaNetX MNXR100464

8. Xanthine phosphoribosyltransferase, reversible, EC 2.4.2.22, 2.4.2.8
   Diphosphate + Xanthosine 5-phosphate ⇌ 5-Phospho-alpha-D-ribose 1-diphosphate + Xanthine  (cytosol)
   Genes: BC18_RS21725 or BC18_RS13065
   MetaNetX MNXR70076

9. Xanthine:NAD+ Oxidoreductase, EC 1.17.1.4
   H2O + NAD+ + Xanthine → H+ + NADH + Urate  (cytosol)
   Genes: BC18_RS13180 or (BC18_RS05235 and BC18_RS05225 and BC18_RS05230)
   MetaNetX MNXR5348

10. Purine-Nucleoside Phosphorylase (Guanosine), EC 2.4.2.1, 2.4.2.15
   Guanosine + phosphate ⇌ Guanine + alpha-D-Ribose 1-phosphate  (cytosol)
   Genes: BC18_RS10120 or BC18_RS25605
   Rhea 13236; KEGG R02147; MetaNetX MNXR103345

11. adenosine hydrolase, EC 3.2.2.8
   Adenosine + H2O → Adenine + D-ribose  (cytosol)
   Genes: BC18_RS10385 or BC18_RS09900
   MetaNetX MNXR68287

12. allantoinase, EC 3.5.2.5
   Allantoin + H2O → allantoate + H+  (cytosol)
   Genes: BC18_RS08120
   MetaNetX MNXR81659

13. 5-Nucleotidase (IMP), EC 3.1.3.5, 3.1.3.99
   H2O + IMP → Inosine + phosphate  (cytosol)
   Genes: BC18_RS06365
   Rhea 27721; KEGG R01126; MetaNetX MNXR102030

14. ureidoglycolate dehydrogenase, EC 1.1.1.154
   NAD+ + (-)-Ureidoglycolate → H+ + NADH + Oxalureate  (cytosol)
   Genes: BC18_RS08100
   MetaNetX MNXR5296

15. (S)-urdglyc[c]:nad[c]P+ oxidoreductase, EC 1.1.1.154
   NADP+ + (-)-Ureidoglycolate ⇌ H+ + NADPH + Oxalureate  (cytosol)
   Genes: BC18_RS08100
   MetaNetX MNXR6856

Genes: BC18_RS08075, BC18_RS08070, BC18_RS14765, BC18_RS10385, BC18_RS09900, BC18_RS08120, BC18_RS05150, BC18_RS06365, BC18_RS10120, BC18_RS25605, BC18_RS08100, BC18_RS21725, BC18_RS13065, BC18_RS13180, BC18_RS05235, BC18_RS05225, BC18_RS05230